# De Novo Triacylglycerol Biosynthesis TG(18:1(9Z)/18:4(6Z,9Z,12Z,15Z)/20:3(5Z,8Z,11Z)) (SMP0075213, PW076229)

Organism: Bos taurus
Category: Metabolic

## Description
A triglyceride (TG, triacylglycerol, TAG, or triacylglyceride) is an ester derived from glycerol and three fatty acids. Triglycerides are the main constituents of body fat in humans and other animals, as well as vegetable fat. They are also present in the blood to enable the bidirectional transference of adipose fat and blood glucose from the liver, and are a major component of human skin oils (Wikipedia). De novo biosynthesis of triglycerides is also known as the phosphatidic acid pathway, and it is mainly associated with the liver and adipose tissue. All membrane-localized enzymes are coloured dark green in the image. First, dihydroxyacetone phosphate (or glycerone phosphate) from glycolysis is used by the cytosolic enzyme glycerol-3-phosphate dehydrogenase [NAD(+)] to synthesize sn-glycerol 3-phosphate. Second, the mitochondrial outer membrane enzyme glycerol-3-phosphate acyltransferase esterifies an acyl-group to the sn-1 position of sn-glycerol 3-phosphate to form 1-acyl-sn-glycerol 3-phosphate (lysophosphatidic acid or LPA). The next three steps are localized to the endoplasmic reticulum membrane. The enzyme 1-acyl-sn-glycerol-3-phosphate acyltransferase converts LPA into phosphatidic acid (1,2-diacyl-sn-glycerol 3-phosphate) by esterifying an acyl-group to the sn-2 position of the glycerol backbone. Next, magnesium-dependent phosphatidate phosphatase catalyzes the conversion of phosphatidic acid into diacylglycerol. Last, the enzyme diacylglycerol O-acyltransferase synthesizes triacylglycerol from diacylglycerol and a fatty acyl-CoA.

## Reactions
1. NADH + Dihydroxyacetone phosphate + Hydrogen Ion => NAD + Glycerol 3-phosphate; enzyme: Glycerol-3-phosphate dehydrogenase [NAD(+)], cytoplasmic (GPD1)
2. Oleoyl-CoA + Glycerol 3-phosphate => Coenzyme A + LPA(18:1(9Z)/0:0); enzyme: Dihydroxyacetone phosphate acyltransferase (GNPAT)
3. Transport: LPA(18:1(9Z)/0:0) [Mitochondrial Outer Membrane] => LPA(18:1(9Z)/0:0) [Endoplasmic Reticulum Membrane]
4. LPA(18:1(9Z)/0:0) + Stearidonoyl-CoA => Coenzyme A + PA(18:1(9Z)/18:4(6Z,9Z,12Z,15Z)); enzyme: 1-acyl-sn-glycerol-3-phosphate acyltransferase alpha (AGPAT1)
5. Water + PA(18:1(9Z)/18:4(6Z,9Z,12Z,15Z)) => DG(18:1(9Z)/18:4(6Z,9Z,12Z,15Z)/0:0) + Phosphate; enzyme: Lipin 1 (LPIN1)
6. DG(18:1(9Z)/18:4(6Z,9Z,12Z,15Z)/0:0) + Meadoyl-CoA => Coenzyme A + TG(18:1(9Z)/18:4(6Z,9Z,12Z,15Z)/20:3(5Z,8Z,11Z)); enzyme: Diacylglycerol O-acyltransferase 1 (DGAT1)

## Linked pathways
Glycolysis via Dihydroxyacetone phosphate

## Proteins
Glycerol-3-phosphate dehydrogenase [NAD(+)], cytoplasmic (GPD1, Q5EA88); Dihydroxyacetone phosphate acyltransferase (GNPAT, A4IF87); Lipin 1 (LPIN1, E1BPE8); Diacylglycerol O-acyltransferase 1 (DGAT1, Q8MK44); 1-acyl-sn-glycerol-3-phosphate acyltransferase alpha (AGPAT1, Q95JH2)

## Metabolites
Coenzyme A; DG(18:1(9Z)/18:4(6Z,9Z,12Z,15Z)/0:0); Dihydroxyacetone phosphate; Glycerol 3-phosphate; Hydrogen Ion; LPA(18:1(9Z)/0:0); Meadoyl-CoA; NAD; NADH; Oleoyl-CoA; PA(18:1(9Z)/18:4(6Z,9Z,12Z,15Z)); Phosphate; Stearidonoyl-CoA; TG(18:1(9Z)/18:4(6Z,9Z,12Z,15Z)/20:3(5Z,8Z,11Z)); Water